One subsystem of GCF_018458805.1 (pascalaldo/bigg_models_data), a genome-scale metabolic model of an organism or community that the file does not name: 6 reactions and 1 gene.
The model file names no subsystems; reactions are grouped by the subsystem or pathway that their identifiers have in BiGG, VMH, KEGG or MetaCyc, so a group may be only a fragment of its pathway.

reaction | equation | compartment | EC | gene rule | PMID
2 4 dienoyl CoA reductase | 2 trans 4 cis decadienoyl CoA + H+ + NADPH → Trans-Dec-2-enoyl-CoA + NADP+ | cytosol | - | CLOINNGCF_018458805_14640 | -
Fatty acid synthase  n C120 | Decanoate (n-C10:0) + 3 H+ + Malonyl CoA + 2 NADPH → CO2 + CoA + Dodecanoate (n-C12:0) + H2O + 2 NADP+ | cytosol | 2.3.1.85 | - | -
Fatty acid synthase  n C140 | Dodecanoate (n-C12:0) + 3 H+ + Malonyl CoA + 2 NADPH → CO2 + CoA + H2O + 2 NADP+ + Tetradecanoate (n-C14:0) | cytosol | 2.3.1.85 | - | -
Fatty acid oxidation (tetradecanoate) | ATP + 7 CoA + 6 FAD + 6 H2O + 6 NAD+ + Tetradecanoate (n-C14:0) → 7 Acetyl-CoA + AMP + 6 FADH2 + 6 H+ + 6 NADH + Diphosphate | cytosol | - | - | -
Fatty acid synthase  n C160 | 3 H+ + Malonyl CoA + 2 NADPH + Tetradecanoate (n-C14:0) → CO2 + CoA + H2O + Hexadecanoate (n-C16:0) + 2 NADP+ | cytosol | 2.3.1.85 | - | -
Fatty acid oxidation (n-C16:0) | ATP + 8 CoA + 7 FAD + 7 H2O + Hexadecanoate (n-C16:0) + 7 NAD+ → 8 Acetyl-CoA + AMP + 7 FADH2 + 7 H+ + 7 NADH + Diphosphate | cytosol | - | - | -

Subsystem: Fatty Acid Metabolism